Gut microbiome atlas model msp_1787: Fatty Acid Degradation
Organism: Prevotella salivae (metagenomic species pangenome msp_1787)
8 reactions.
The model file names no subsystems; reactions are grouped by the subsystem or pathway that their identifiers have in BiGG, VMH, KEGG or MetaCyc, so a group may be only a fragment of its pathway.

- Crotonyl-CoA + FADH2 => FAD + Butyryl-CoA in the cytosol. Butanoyl-CoA:oxygen 2-oxidoreductase (EC 1.3.3.6, 1.3.99.2, 1.3.99.3, 1.3.99.-), no gene assigned.
- FADH2 + (2E)-Hexadecenoyl-CoA => FAD + Palmitoyl-CoA in the cytosol. Palmitoyl-CoA:oxygen 2-oxidoreductase (EC 1.3.3.6, 1.3.99.3, 1.3.99.13, 1.3.99.-), no gene assigned.
- FADH2 + (2E)-Octenoyl-CoA => FAD + Octanoyl-CoA in the cytosol. Octanoyl-CoA:oxygen 2-oxidoreductase (EC 1.3.3.6, 1.3.99.3, 1.3.99.13, 1.3.99.-), no gene assigned.
- FADH2 + (2E)-Dodecenoyl-CoA => FAD + Lauroyl-CoA in the cytosol. Lauroyl-CoA:(acceptor) 2,3-oxidoreductase (EC 1.3.3.6, 1.3.99.3, 1.3.99.13, 1.3.99.-), no gene assigned.
- FADH2 + (2E)-Tetradecenoyl-CoA => FAD + Myristoyl-CoA in the cytosol. Tetradecanoyl-CoA:(acceptor) 2,3-oxidoreductase (EC 1.3.3.6, 1.3.99.3, 1.3.99.13, 1.3.99.-), no gene assigned.
- FADH2 + (2E)-Hexenoyl-CoA => FAD + Hexanoyl-CoA in the cytosol. Hexanoyl-CoA:(acceptor) 2,3-oxidoreductase (EC 1.3.3.6, 1.3.99.2, 1.3.99.3, 1.3.99.13, 1.3.99.-), no gene assigned.
- FADH2 + (2E)-Decenoyl-CoA => FAD + Decanoyl-CoA in the cytosol. Decanoyl-CoA:(acceptor) 2,3-oxidoreductase (EC 1.3.3.6, 1.3.99.3, 1.3.99.13, 1.3.99.-), no gene assigned.
- NAD + Reduced rubredoxin <=> NADH + H+ + Oxidized rubredoxin in the cytosol. Rubredoxin:NAD+ oxidoreductase (EC 1.18.1.1, 1.18.1.4), no gene assigned.